Pathway: Nucleotide metabolism - Tardiphaga sp. 709
KEGG pathway tard01232
Organism: Tardiphaga sp. 709 (Prokaryotes > Bacteria > Alphaproteobacteria > Tardiphaga)
Projected from a reference pathway through KEGG orthologs, so not all of it need apply to this organism.
Only part of this genome's gene assignments is listed here.
Class: Pathway map

Guanine ribonucleotide biosynthesis, IMP => GDP,GTP (module M00050, complete in this genome)
(1) IMP => Xanthosine 5'-phosphate. IMP + NAD+ + H2O <=> Xanthosine 5'-phosphate + NADH + H+ (R01130, EC 1.1.1.205). Catalysed by IMP dehydrogenase: guaB (RSO67_04680).
(2) Xanthosine 5'-phosphate => GMP. ATP + Xanthosine 5'-phosphate + Ammonia <=> AMP + Diphosphate + GMP (R01230, EC 6.3.5.2). Catalysed by GMP synthase (glutamine-hydrolysing): guaA (RSO67_04645). Alternatively: ATP + Xanthosine 5'-phosphate + L-Glutamine + H2O <=> AMP + Diphosphate + GMP + L-Glutamate (R01231, EC 6.3.5.2). Catalysed by GMP synthase (glutamine-hydrolysing): guaA.
(3) GMP <=> GDP. ATP + GMP <=> ADP + GDP (R00332, EC 2.7.4.8). Catalysed by guanylate kinase: gmk (RSO67_04135).
(4) GDP <=> GTP. ATP + GDP <=> ADP + GTP (R00330, EC 2.7.4.6). Catalysed by nucleoside-diphosphate kinase: ndk (RSO67_04015).

Pyrimidine deoxyribonucleotide biosynthesis, UDP => dTTP (module M00938, complete in this genome)
(1) UDP <=> dUDP. Reaction R02018.
(2) dUDP <=> dUTP. ATP + dUDP <=> ADP + dUTP (R02331, EC 2.7.4.6). Catalysed by nucleoside-diphosphate kinase: ndk.
(3) dUTP => dUMP. dUTP + H2O <=> dUMP + Diphosphate (R02100, EC 3.6.1.23). Catalysed by dUTP diphosphatase: dut (RSO67_18380).
(4) dUMP => dTMP. Reaction R02101 or R06613.
(5) dTMP => dTDP. ATP + dTMP <=> ADP + dTDP (R02094, EC 2.7.4.9). Catalysed by dTMP kinase: tmk (RSO67_01395).
(6) dTDP <=> dTTP. ATP + dTDP <=> ADP + dTTP (R02093, EC 2.7.4.6). Catalysed by nucleoside-diphosphate kinase: ndk.

Adenine ribonucleotide biosynthesis, IMP => ADP,ATP (module M00049, complete in this genome)
(1) IMP => N6-(1,2-Dicarboxyethyl)-AMP. Reaction R01135.
(2) N6-(1,2-Dicarboxyethyl)-AMP => AMP. N6-(1,2-Dicarboxyethyl)-AMP <=> Fumarate + AMP (R01083, EC 4.3.2.2). Catalysed by adenylosuccinate lyase: purB (RSO67_07035).
(3) AMP <=> ADP. ATP + AMP <=> 2 ADP (R00127, EC 2.7.4.3). Catalysed by adenylate kinase: RSO67_05580.
(4) ADP <=> ATP. ATP + NDP <=> ADP + Nucleoside triphosphate (R00331, EC 2.7.4.6). Catalysed by nucleoside-diphosphate kinase: ndk.

Deoxyribonucleotide biosynthesis, ADP/GDP/CDP/UDP => dATP/dGTP/dCTP/dUTP (module M00053, partly present)
(1) ADP => dADP. Reaction R02017.
(2) dADP <=> dATP. ATP + dADP <=> ADP + dATP (R01137, EC 2.7.4.6). Catalysed by nucleoside-diphosphate kinase: ndk.
(3) New starting compound: GDP => dGDP. Reaction R02019.
(4) dGDP <=> dGTP. ATP + dGDP <=> ADP + dGTP (R01857, EC 2.7.4.6). Catalysed by nucleoside-diphosphate kinase: ndk.
(5) New starting compound: CDP => dCDP. Reaction R02024.
(6) dCDP <=> dCTP. ATP + dCDP <=> ADP + dCTP (R02326, EC 2.7.4.6). Catalysed by nucleoside-diphosphate kinase: ndk.
(7) New starting compound: UDP <=> dUDP. Reaction R02018.
(8) dUDP <=> dUTP. Reaction R02331 (ndk), as in step 2 of module M00938.

Adenine ribonucleotide degradation, AMP => Urate (module M00958, partly present)
(1) AMP => IMP. Reaction R00181.
(2) IMP => Inosine. IMP + H2O <=> Inosine + Orthophosphate (R01126, EC 3.1.3.5). Catalysed by 5'/3'-nucleotidase: surE (RSO67_00710).
(3) From the substrate of step 1: AMP => Adenosine. AMP + H2O <=> Adenosine + Orthophosphate (R00183, EC 3.1.3.5). Catalysed by 5'/3'-nucleotidase: surE.
(4) Adenosine => Inosine. Adenosine + H2O <=> Inosine + Ammonia (R01560, EC 3.5.4.4). Catalysed by purine-nucleoside/S-methyl-5'-thioadenosine phosphorylase / adenosine deaminase: pgeF (RSO67_23775).
(5) Inosine <=> Hypoxanthine. Inosine + Orthophosphate <=> Hypoxanthine + alpha-D-Ribose 1-phosphate (R01863, EC 2.4.2.1). Catalysed by purine-nucleoside/S-methyl-5'-thioadenosine phosphorylase / adenosine deaminase: pgeF.
(6) Hypoxanthine => Xanthine. Reaction R01768 or R01769.
(7) Xanthine => Urate. Reaction R02103 or R02107.

Pyrimidine ribonucleotide biosynthesis, UMP => UDP/UTP,CDP/CTP (module M00052, partly present)
(1) UMP <=> UDP. ATP + UMP <=> ADP + UDP (R00158, EC 2.7.4.22). Catalysed by uridylate kinase: pyrH (RSO67_00300).
(2) UDP <=> UTP. ATP + UDP <=> ADP + UTP (R00156, EC 2.7.4.6). Catalysed by nucleoside-diphosphate kinase: ndk.
(3) UTP => CTP. Reaction R00571 or R00573.
(4) CTP <=> CDP. ATP + CDP <=> ADP + CTP (R00570, EC 2.7.4.6). Catalysed by nucleoside-diphosphate kinase: ndk.

Guanine ribonucleotide degradation, GMP => Urate (module M00959, partly present)
(1) GMP => Guanosine. GMP + H2O <=> Guanosine + Orthophosphate (R01227, EC 3.1.3.5). Catalysed by 5'/3'-nucleotidase: surE.
(2) Guanosine <=> Guanine. Guanosine + Orthophosphate <=> Guanine + alpha-D-Ribose 1-phosphate (R02147, EC 2.4.2.1). Catalysed by purine-nucleoside/S-methyl-5'-thioadenosine phosphorylase / adenosine deaminase: pgeF.
(3) Guanine => Xanthine. Reaction R01676.
(4) Xanthine => Urate. Reaction R02103 or R02107.

Further reactions
- Adenine <=> AMP. AMP + Diphosphate <=> Adenine + 5-Phospho-alpha-D-ribose 1-diphosphate (R00190, EC 2.4.2.7). Catalysed by adenine phosphoribosyltransferase: RSO67_21975.
- dGMP => Deoxyguanosine. dGMP + H2O <=> Deoxyguanosine + Orthophosphate (R01968, EC 3.1.3.5). Catalysed by 5'/3'-nucleotidase: surE.
- Guanine => GMP. GMP + Diphosphate <=> Guanine + 5-Phospho-alpha-D-ribose 1-diphosphate (R01229, EC 2.4.2.22). Catalysed by xanthine phosphoribosyltransferase: gpt (RSO67_06675).
- dGMP <=> dGDP. ATP + dGMP <=> ADP + dGDP (R02090, EC 2.7.4.8). Catalysed by guanylate kinase: gmk.
- Uracil => UMP. UMP + Diphosphate <=> Uracil + 5-Phospho-alpha-D-ribose 1-diphosphate (R00966, EC 2.4.2.9). Catalysed by uracil phosphoribosyltransferase: upp (RSO67_03410).
- UMP => Uridine. UMP + H2O <=> Uridine + Orthophosphate (R00963, EC 3.1.3.5). Catalysed by 5'/3'-nucleotidase: surE.
- CMP => Cytidine. CMP + H2O <=> Cytidine + Orthophosphate (R00511, EC 3.1.3.5). Catalysed by 5'/3'-nucleotidase: surE.
- CMP <=> CDP. ATP + CMP <=> ADP + CDP (R00512, EC 2.7.4.25). Catalysed by CMP/dCMP kinase: cmk (RSO67_18290).
- dUMP => dUDP. ATP + dUMP <=> ADP + dUDP (R02098, EC 2.7.4.9). Catalysed by dTMP kinase: tmk.
- dUMP => Deoxyuridine. dUMP + H2O <=> Deoxyuridine + Orthophosphate (R02102, EC 3.1.3.5). Catalysed by 5'/3'-nucleotidase: surE.
- dCMP => Deoxycytidine. dCMP + H2O <=> Deoxycytidine + Orthophosphate (R01664, EC 3.1.3.5). Catalysed by 5'/3'-nucleotidase: surE.
- dCMP <=> dCDP. ATP + dCMP <=> ADP + dCDP (R01665, EC 2.7.4.25). Catalysed by CMP/dCMP kinase: cmk.
- dTMP => Thymidine. dTMP + H2O <=> Thymidine + Orthophosphate (R01569, EC 3.1.3.5). Catalysed by 5'/3'-nucleotidase: surE.
- dTTP => dTMP. dTTP + H2O <=> dTMP + Diphosphate (R11323, EC 3.6.1.9). Catalysed by nucleoside triphosphate diphosphatase: mazG (RSO67_01540).
- Adenosine <=> Adenine. Adenosine + Orthophosphate <=> Adenine + alpha-D-Ribose 1-phosphate (R01561, EC 2.4.2.1). Catalysed by purine-nucleoside/S-methyl-5'-thioadenosine phosphorylase / adenosine deaminase: pgeF.
- Xanthine => Xanthosine 5'-phosphate. Xanthosine 5'-phosphate + Diphosphate <=> Xanthine + 5-Phospho-alpha-D-ribose 1-diphosphate (R02142, EC 2.4.2.22). Catalysed by xanthine phosphoribosyltransferase: gpt.
- Xanthosine 5'-phosphate => Xanthosine. Xanthosine 5'-phosphate + H2O <=> Xanthosine + Orthophosphate (R02719, EC 3.1.3.5). Catalysed by 5'/3'-nucleotidase: surE.
- ATP => AMP. ATP + H2O <=> AMP + Diphosphate (R00087, EC 3.6.1.9). Catalysed by nucleoside triphosphate diphosphatase: mazG.
- GTP => GMP. GTP + H2O <=> GMP + Diphosphate (R00426, EC 3.6.1.9). Catalysed by nucleoside triphosphate diphosphatase: mazG.
- UTP => UMP. UTP + H2O <=> UMP + Diphosphate (R00662, EC 3.6.1.9). Catalysed by nucleoside triphosphate diphosphatase: mazG.
- CTP => CMP. CTP + H2O <=> CMP + Diphosphate (R00515, EC 3.6.1.9). Catalysed by nucleoside triphosphate diphosphatase: mazG.
- XTP => Xanthosine 5'-phosphate. XTP + H2O <=> Xanthosine 5'-phosphate + Diphosphate (R02720, EC 3.6.1.66). Catalysed by XTP/dITP diphosphohydrolase: rdgB (RSO67_17900).
- dIDP <=> dITP. ATP + dIDP <=> ADP + dITP (R03530, EC 2.7.4.6). Catalysed by nucleoside-diphosphate kinase: ndk.
- dITP => 2'-Deoxyinosine 5'-phosphate. dITP + H2O <=> 2'-Deoxyinosine 5'-phosphate + Diphosphate (R03531, EC 3.6.1.66). Catalysed by XTP/dITP diphosphohydrolase: rdgB.
- 2'-Deoxyinosine 5'-phosphate => Deoxyinosine. 2'-Deoxyinosine 5'-phosphate + H2O <=> Deoxyinosine + Orthophosphate (R12958, EC 3.1.3.5). Catalysed by 5'/3'-nucleotidase: surE.
- IDP <=> ITP. ATP + IDP <=> ADP + ITP (R00722, EC 2.7.4.6). Catalysed by nucleoside-diphosphate kinase: ndk.
- dAMP <=> dADP. ATP + dAMP <=> ADP + dADP (R01547, EC 2.7.4.3). Catalysed by adenylate kinase: RSO67_05580.
- dAMP => Deoxyadenosine. dAMP + H2O <=> Deoxyadenosine + Orthophosphate (R02088, EC 3.1.3.5). Catalysed by 5'/3'-nucleotidase: surE.

Modules complete in this genome
- Adenine ribonucleotide biosynthesis, IMP => ADP,ATP (M00049)
- Guanine ribonucleotide biosynthesis, IMP => GDP,GTP (M00050)
- Pyrimidine deoxyribonucleotide biosynthesis, UDP => dTTP (M00938)
